Pyrimidine metabolism in an organism or community that the file does not name
Subsystem of SRR9206197.asm1 (Gibbons-Lab/2021_microbiome_course_data), a genome-scale metabolic model of an organism or community that the file does not name. It holds 20 reactions and 7 genes.
The model file names no subsystems; reactions are grouped by the subsystem or pathway that their identifiers have in BiGG, VMH, KEGG or MetaCyc, so a group may be only a fragment of its pathway.

1. DATP:cytidine 5'-phosphotransferase, EC 2.7.1.48
   Cytidine + DATP → CMP + DADP + H+  (cytosol)
   Genes: k141_41_12

2. DATP:uridine 5'-phosphotransferase, EC 2.7.1.48
   DATP + Uridine → DADP + H+ + UMP  (cytosol)
   Genes: k141_41_12

3. DCMP deaminase, EC 3.5.4.12
   DCMP + H2O + H+ → DUMP + Ammonium  (cytosol)
   Genes: k141_134_77 or k141_42_38

4. DGTP:cytidine 5'-phosphotransferase, EC 2.7.1.48
   Cytidine + DGTP → CMP + DGDP + H+  (cytosol)
   Genes: k141_41_12

5. DGTP:uridine 5'-phosphotransferase, EC 2.7.1.48
   DGTP + Uridine → DGDP + H+ + UMP  (cytosol)
   Genes: k141_41_12

6. Dihydropyrimidinase, EC 3.5.2.2
   5,6-dihydrouracil + H2O → N-Carbamoyl-beta-alanine + H+  (cytosol)

7. Beta-ureidopropionase, EC 3.5.1.6
   N-Carbamoyl-beta-alanine + H2O + 2 H+ → Beta-Alanine + CO2 + Ammonium  (cytosol)
   Genes: k141_71_141

8. DTTP:cytidine 5'-phosphotransferase, EC 2.7.1.48
   Cytidine + DTTP → CMP + DTDP + H+  (cytosol)
   Genes: k141_41_12

9. DTTP:uridine 5'-phosphotransferase, EC 2.7.1.48
   DTTP + Uridine → DTDP + H+ + UMP  (cytosol)
   Genes: k141_41_12

10. RNTR3_2
   CTP + Reduced FMN → DCTP + FMN C17H19N4O9P + H2O  (cytosol)
   Genes: k141_162_39

11. DCTP:cytidine 5'-phosphotransferase, EC 2.7.1.48
   Cytidine + DCTP → CMP + DCDP + H+  (cytosol)
   Genes: k141_41_12

12. DCTP:uridine 5'-phosphotransferase, EC 2.7.1.48
   DCTP + Uridine → DCDP + H+ + UMP  (cytosol)
   Genes: k141_41_12

13. RNTR4_2
   Reduced FMN + UTP → DUTP + FMN C17H19N4O9P + H2O  (cytosol)
   Genes: k141_162_39

14. DUTP:cytidine 5'-phosphotransferase, EC 2.7.1.48
   Cytidine + DUTP ⇌ CMP + DUDP + H+  (cytosol)
   Genes: k141_41_12

15. DUTP:uridine 5'-phosphotransferase, EC 2.7.1.48
   DUTP + Uridine → DUDP + H+ + UMP  (cytosol)
   Genes: k141_41_12

16. UTP:cytidine 5'-phosphotransferase, EC 2.7.1.48
   Cytidine + UTP → CMP + H+ + UDP  (cytosol)
   Genes: k141_41_12

17. UTP:uridine 5'-phosphotransferase, EC 2.7.1.48
   Uridine + UTP → H+ + UDP + UMP  (cytosol)
   Genes: k141_41_12

18. ITP:cytidine 5'-phosphotransferase, EC 2.7.1.48
   Cytidine + ITP → CMP + H+ + IDP  (cytosol)
   Genes: k141_41_12 or k141_78_80

19. Pyruvate kinase(5), EC 2.7.1.40
   H+ + IDP + Phosphoenolpyruvate → ITP + Pyruvate  (cytosol)
   Genes: k141_109_83

20. Uridine kinase (ITP:Uridine), EC 2.7.1.48
   ITP + Uridine → H+ + IDP + UMP  (cytosol)
   Genes: k141_41_12 or k141_78_80

Genes: k141_71_141, k141_41_12, k141_134_77, k141_42_38, k141_78_80, k141_109_83, k141_162_39